One subsystem of 1235793.0 (lanl/friendlyNets), a genome-scale metabolic model of Lachnospiraceae bacterium MD335: 9 reactions and 9 genes.
The model file names no subsystems; reactions are grouped by the subsystem or pathway that their identifiers have in BiGG, VMH, KEGG or MetaCyc, so a group may be only a fragment of its pathway.

reaction | equation | compartment | EC | gene rule | PMID
5-methyltetrahydrofolate:NADP+ oxidoreductase | 5-Methyltetrahydrofolate + NADP <=> 5-10-Methylenetetrahydrofolate + NADPH + H+ | cytosol | 1.5.1.20 | EOS46577.1 or EOS52936.1 | -
5,10-methylenetetrahydrofolate:NADP+ oxidoreductase | NADP + 5-10-Methylenetetrahydrofolate <=> 5-10-Methenyltetrahydrofolate + NADPH | cytosol | 1.5.1.5 | EOS48357.1 | -
5,10-Methenyltetrahydrofolate 5-hydrolase(decyclizing) | H2O + 5-10-Methenyltetrahydrofolate <=> H+ + 10-Formyltetrahydrofolate | cytosol | 3.5.4.9 | EOS48357.1 | -
rxn03005 | N-Formyl-GAR + 2 H+ + Tetrahydrofolate <=> GAR + H2O + 5-10-Methenyltetrahydrofolate | cytosol | 2.1.2.2 | EOS51971.1 | -
S-Aminomethyldihydrolipoylprotein:(6S)-tetrahydrofolate aminomethyltransferase (ammonia-forming) | H2O + 5-10-Methenyltetrahydrofolate <=> H+ + 5-Formyltetrahydrofolate | cytosol | 2.1.2.10 | EOS44091.1 | -
5-Formyltetrahydrofolate cyclo-ligase (ADP-forming) | 5-Formyltetrahydrofolate + ATP => ADP + Phosphate + 5-10-Methenyltetrahydrofolate | cytosol | 6.3.3.2 | EOS46584.1 | -
Formate:tetrahydrofolate ligase (ADP-forming) | ATP + Formate + Tetrahydrofolate => ADP + Phosphate + 10-Formyltetrahydrofolate | cytosol | 6.3.4.3 | EOS39697.1 | -
5,6,7,8-Tetrahydrofolate:NADP+ oxidoreductase | NADP + Tetrahydrofolate <=> NADPH + H+ + Dihydrofolate | cytosol | 1.5.1.3 | EOS51919.1 or EOS44095.1 | -
Dihydrofolate:NADP+ oxidoreductase | Dihydrofolate + NADP <=> Folate + NADPH + H+ | cytosol | 1.5.1.3 | EOS51919.1 or EOS44095.1 | -

Subsystem: One carbon pool by folate